2016_01_26_model (marichards/methanococcus): Coenzyme M Biosynthesis
Organism: an organism or community that the file does not name
5 reactions and 5 genes.

1. (2R)-O-phospho-3-sulfolactate sulfo-lyase, EC 4.4.1.19
   Sulfite + Phosphoenolpyruvate => (2R)-Phosphosulfolactate  (cytosol)
   Genes: mmp0273

2. (R)-2-phospho-3-sulfolactate phosphohydrolase, EC 3.1.3.71
   H2O + (2R)-Phosphosulfolactate => H+ + Phosphate + (2R)-3-Sulfolactate  (cytosol)
   Genes: mmp0161

3. (R)-2-hydroxyacid:NAD+ oxidoreductase, EC 1.1.1.272
   NAD + (2R)-3-Sulfolactate <=> H+ + NADH + 3-Sulfopyruvate  (cytosol)
   Genes: mmp1133

4. sulfopyruvate carboxy-lyase, EC 4.1.1.79
   H+ + 3-Sulfopyruvate => CO2 + Sulfoacetaldehyde  (cytosol)
   Genes: mmp0411 and mmp1689

5. Coenzyme M synthesis
   H2S + H2 + Sulfoacetaldehyde => H2O + CoM  (cytosol)